One subsystem of Path2Models BMID000000140561, a genome-scale metabolic model of Arcobacter nitrofigilis (strain ATCC 33309 / DSM 7299 / LMG 7604 / NCTC 12251 / CI): 2 reactions and 2 genes.
The model assigns no subsystems; reactions are grouped by the KEGG pathway of their KEGG reaction, so a group may be only a fragment of its pathway. Arrows are two-way because the pipeline did not curate directions.

1. L-Phenylalanine:2-oxoglutarate aminotransferase, EC 2.6.1.1, 2.6.1.24, 2.6.1.42, 2.6.1.5, 2.6.1.57, 2.6.1.58, 2.6.1.60, 2.6.1.7, 2.6.1.9
   2-oxoglutarate + L-phenylalanine <-> keto-phenylpyruvate + L-glutamate  (intracellular)
   Genes: Arnit_0429 or Arnit_2066

2. L-phenylalanine:pyruvate aminotransferase, EC 2.6.1.58
   pyruvate + L-phenylalanine <-> keto-phenylpyruvate + L-alanine zwitterion  (intracellular)
   Genes: Arnit_0429 or Arnit_2066

Genes: Arnit_0429, Arnit_2066

Subsystem: Tropane, piperidine and pyridine alkaloid biosynthesis